Ubiquinone and other terpenoid-quinone biosynthesis in Microcystis aeruginosa PCC 9432
Subsystem of Microcystis_aeruginosa_PCC_9432_net_KBase_model (jackmeersman/ComputationalBiologyResearch), a genome-scale metabolic model of Microcystis aeruginosa PCC 9432. It holds 17 reactions and 20 genes.
The model file names no subsystems; reactions are grouped by the subsystem or pathway that their identifiers have in BiGG, VMH, KEGG or MetaCyc, so a group may be only a fragment of its pathway.

1. rxn04673 (rxn04673_c0), EC 2.5.1.-
   1-4-Dihydroxy-2-naphthoate + Phytyl diphosphate → CO2 + PPi + 2 H+ + Demethylphylloquinone  (cytosol_0)
   Genes: kb|g.24951.CDS.1504

2. rxn04674 (rxn04674_c0), EC 2.1.1.163
   S-Adenosyl-L-methionine + Demethylphylloquinone → S-Adenosyl-homocysteine + H+ + Vitamin K1  (cytosol_0)
   Genes: ((kb|g.24951.CDS.3365)) or ((kb|g.24951.CDS.3365))

3. rxn03397_c0, EC 2.1.1.201
   S-Adenosyl-L-methionine + 2-Octaprenyl-6-methoxy-1,4-benzoquinone → S-Adenosyl-homocysteine + H+ + 2-Octaprenyl-3-methyl-6-methoxy-1,4-benzoquinone  (cytosol_0)
   Genes: kb|g.24951.CDS.3365

4. 2 Octaprenyl 3 methyl 6 methoxy 1 4 benzoquinone NADPH2 oxygen oxidoreductase (rxn04139_c0), EC 1.14.13.-
   2-Octaprenyl-3-methyl-6-methoxy-1,4-benzoquinone + H+ + NADPH + O2 → 2-Octaprenyl-3-methyl-5-hydroxy-6-methoxy-1,4-benzoquinone + NADP + H2O  (cytosol_0)
   Genes: unknown gene

5. 3-demethylubiquinone-9 3-o-methyltransferase (rxn11946_c0), EC 2.1.1.64
   2-Octaprenyl-3-methyl-5-hydroxy-6-methoxy-1,4-benzoquinone + S-Adenosyl-L-methionine → S-Adenosyl-homocysteine + Ubiquinone-8 + H+  (cytosol_0)
   Genes: unknown gene

6. L-Tyrosine:2-oxoglutarate aminotransferase (rxn00527_c0), EC 2.6.1.1, 2.6.1.5, 2.6.1.57
   2-Oxoglutarate + L-Tyrosine ⇌ L-Glutamate + p-hydroxyphenylpyruvate  (cytosol_0)
   Genes: ((kb|g.24951.CDS.4503 or kb|g.24951.CDS.583 or kb|g.24951.CDS.360 or kb|g.24951.CDS.1066)) or ((kb|g.24951.CDS.736 or kb|g.24951.CDS.1235))

7. 4 Hydroxyphenylpyruvate oxygen oxidoreductase hydroxylating decarboxylating (rxn01827_c0), EC 1.13.11.27
   O2 + p-hydroxyphenylpyruvate ⇌ CO2 + Homogentisate  (cytosol_0)
   Genes: ((kb|g.24951.CDS.4848)) or ((kb|g.24951.CDS.4848))

8. Chorismate hydroxymutase (rxn01258_c0), EC 5.4.4.2, 5.4.99.6
   Chorismate ⇌ Isochorismate  (cytosol_0)
   Genes: ((kb|g.24951.CDS.4867)) or ((kb|g.24951.CDS.4867)) or ((kb|g.24951.CDS.4867))

9. 2 succinyl 5 enolpyruvyl 6 hydroxy 3 cyclohexene 1 carboxylate synthase (rxn11702_c0), EC 2.2.1.9
   2-Oxoglutarate + H+ + Isochorismate → CO2 + 2-Succinyl-5-enolpyruvyl-6-hydroxy-3-cyclohexene-1-carboxylate  (cytosol_0)
   Genes: kb|g.24951.CDS.2875

10. 2-succinyl-6-hydroxy-2,4-cyclohexadiene-1-carboxylate synthase (rxn11703_c0), EC 4.2.99.20
   2-Succinyl-5-enolpyruvyl-6-hydroxy-3-cyclohexene-1-carboxylate → Pyruvate + SHCHC  (cytosol_0)
   Genes: unknown gene

11. 1R 6R 6 hydroxy 2 succinylcyclohexa 2 4 diene 1 carboxylate hydrolyase 2 succinylbenzoate forming (rxn02832_c0), EC 4.2.1.113
   SHCHC → H2O + Succinylbenzoate  (cytosol_0)
   Genes: kb|g.24951.CDS.2913

12. O-Succinylbenzoate:CoA ligase (AMP-forming) (rxn02831_c0), EC 6.2.1.26
   ATP + CoA + Succinylbenzoate → PPi + AMP + H+ + Succinylbenzoyl-CoA  (cytosol_0)
   Genes: kb|g.24951.CDS.2015

13. 4 2 carboxyphenyl 4 oxobutanoyl CoA dehydratase cyclizing (rxn05024_c0), EC 4.1.3.36
   H+ + Succinylbenzoyl-CoA → H2O + 1,4-Dihydroxy-2-naphthoyl-CoA  (cytosol_0)
   Genes: kb|g.24951.CDS.4009

14. all trans octaprenyl diphosphate 4 hydroxybenzoate 3 octaprenyltransferase (rxn03893_c0), EC 2.5.1.-, 2.5.1.39
   Farnesylfarnesylgeraniol + 4-Hydroxybenzoate → PPi + 3-Octaprenyl-4-hydroxybenzoate + H+  (cytosol_0)
   Genes: unknown gene

15. 3 octaprenyl 4 hydroxybenzoate carboxy lyase (rxn03393_c0), EC 4.1.1.-
   H+ + 3-Octaprenyl-4-hydroxybenzoate → CO2 + 2-Octaprenylphenol  (cytosol_0)
   Genes: ((kb|g.24951.CDS.2448)) or ((kb|g.24951.CDS.1858))

16. rxn03394 (rxn03394_c0), EC 1.14.13.-
   NADPH + O2 + H+ + 2-Octaprenylphenol → H2O + NADP + 2-Octaprenyl-6-hydroxyphenol  (cytosol_0)
   Genes: kb|g.24951.CDS.1151 or kb|g.24951.CDS.2146 or kb|g.24951.CDS.584 or kb|g.24951.CDS.3268

17. S adenosyl L methionine 3 all trans octaprenylbenzene 1 2 diol 2 O methyltransferase (rxn03395_c0), EC 2.1.1.222
   2-Octaprenyl-6-hydroxyphenol + S-Adenosyl-L-methionine → 2-Octaprenyl-6-methoxyphenol + H+ + S-Adenosyl-homocysteine  (cytosol_0)
   Genes: unknown gene

Genes: kb|g.24951.CDS.1504, kb|g.24951.CDS.3365, kb|g.24951.CDS.4503, kb|g.24951.CDS.583, kb|g.24951.CDS.360, kb|g.24951.CDS.1066, kb|g.24951.CDS.736, kb|g.24951.CDS.1235, kb|g.24951.CDS.4848, kb|g.24951.CDS.2448, kb|g.24951.CDS.1858, kb|g.24951.CDS.2875, kb|g.24951.CDS.4009, kb|g.24951.CDS.1151, kb|g.24951.CDS.2146, kb|g.24951.CDS.584, kb|g.24951.CDS.3268, kb|g.24951.CDS.2015, kb|g.24951.CDS.4867, kb|g.24951.CDS.2913